Cardiolipin Biosynthesis CL(8:0/18:0/18:2(9Z,11Z)/i-19:0) (SMP0239446)

Organism: Homo sapiens
Category: Metabolite Pathway / Metabolic

Description:
Cardiolipin (CL) is an important component of the inner mitochondrial membrane where it constitutes about 20% of the total lipid composition. It is essential for the optimal function of numerous enzymes that are involved in mitochondrial energy metabolism (Wikipedia). Cardiolipin biosynthesis occurs mainly in the mitochondria, but there also exists an alternative synthesis route for CDP-diacylglycerol that takes place in the endoplasmic reticulum. This second route may supplement this pathway. All membrane-localized enzymes are coloured dark green in the image. First, dihydroxyacetone phosphate (or glycerone phosphate) from glycolysis is used by the cytosolic enzyme glycerol-3-phosphate dehydrogenase [NAD(+)] to synthesize sn-glycerol 3-phosphate. Second, the mitochondrial outer membrane enzyme glycerol-3-phosphate acyltransferase esterifies an acyl-group to the sn-1 position of sn-glycerol 3-phosphate to form 1-acyl-sn-glycerol 3-phosphate (lysophosphatidic acid or LPA). Third, the enzyme 1-acyl-sn-glycerol-3-phosphate acyltransferase converts LPA into phosphatidic acid (PA or 1,2-diacyl-sn-glycerol 3-phosphate) by esterifying an acyl-group to the sn-2 position of the glycerol backbone. PA is then transferred to the inner mitochondrial membrane to continue cardiolipin synthesis. Fourth, magnesium-dependent phosphatidate cytidylyltransferase catalyzes the conversion of PA into CDP-diacylglycerol. Fifth, CDP-diacylglycerol--glycerol-3-phosphate 3-phosphatidyltransferase synthesizes phosphatidylglycerophosphate (PGP). Sixth, phosphatidylglycerophosphatase and protein-tyrosine phosphatase dephosphorylates PGP to form phosphatidylglycerol (PG). Last, cardiolipin synthase catalyzes the synthesis of cardiolipin by transferring a phosphatidyl group from a second CDP-diacylglycerol to PG. It requires a divalent metal cation cofactor.

Proteins:
Glycerol-3-phosphate dehydrogenase [NAD(+)], cytoplasmic (GPD1, P21695); 1-Acyl-sn-glycerol-3-phosphate acyltransferase epsilon (AGPAT5, Q9NUQ2); Phosphatidate cytidylyltransferase 2 (CDS2, O95674); CDP-diacylglycerol--glycerol-3-phosphate 3-phosphatidyltransferase, mitochondrial (PGS1, Q32NB8); Phosphatidylglycerophosphatase and protein-tyrosine phosphatase 1 (PTPMT1, Q8WUK0); Cardiolipin synthase (CRLS1, Q9UJA2); Glycerol-3-phosphate acyltransferase

Genes in the diagram:
GPAM

Metabolites:
CDP-DG(18:2(9Z,11Z)/i-19:0); Coenzyme A; Cytidine monophosphate; Cytidine triphosphate; Dihydroxyacetone phosphate; Glycerol 3-phosphate; Hydrogen Ion; LysoPA(8:0/0:0); NAD; NADH; Octanoyl-CoA; PA(8:0/18:0); PG(16:0/16:0); Phosphate; Pyrophosphate; Stearoyl-CoA; Water

Reactions among these elements:
1. Dihydroxyacetone phosphate + NADH => Glycerol 3-phosphate + NAD; catalysed by Glycerol-3-phosphate dehydrogenase [NAD(+)], cytoplasmic (GPD1)
2. Octanoyl-CoA + Glycerol 3-phosphate => Coenzyme A + LysoPA(8:0/0:0); catalysed by Glycerol-3-phosphate acyltransferase (GPAM)
3. LysoPA(8:0/0:0) + Stearoyl-CoA => Coenzyme A + PA(8:0/18:0); catalysed by 1-Acyl-sn-glycerol-3-phosphate acyltransferase epsilon

References:
PMID 16678169, PMID 21173190, PMID 22409430, PMID 18238778, PMID 24549054, PMID 7772607, PMID 14702039, PMID 17974005